SRR9275512.asm1 (Gibbons-Lab/2021_microbiome_course_data): Glycerophospholipid metabolism
Organism: an organism or community that the file does not name
88 reactions and 9 genes.
The model file names no subsystems; reactions are grouped by the subsystem or pathway that their identifiers have in BiGG, VMH, KEGG or MetaCyc, so a group may be only a fragment of its pathway.

1. 2-acyl-glycerophospho-ethanolamine acyltransferase (n-C12:0)
   2-Acyl-sn-glycero-3-phosphoethanolamine (n-C12:0) + ATP + Dodecanoate (n-C12:0) -> AMP + Phosphatidylethanolamine (didodecanoyl, n-C12:0) + Diphosphate  (cytosol)
   Genes: k141_41_89
   MetaNetX MNXR94757

2. 2-acyl-glycerophospho-ethanolamine acyltransferase (n-C14:0)
   2-Acyl-sn-glycero-3-phosphoethanolamine (n-C14:0) + ATP + Tetradecanoate (n-C14:0) -> AMP + Phosphatidylethanolamine (ditetradecanoyl, n-C14:0) + Diphosphate  (cytosol)
   Genes: k141_41_89
   MetaNetX MNXR94758

3. 2-acyl-glycerophospho-ethanolamine acyltransferase (n-C16:0), EC 2.3.1.40
   2-Acyl-sn-glycero-3-phosphoethanolamine (n-C16:0) + ATP + Hexadecanoate (n-C16:0) -> AMP + Phosphatidylethanolamine (dihexadecanoyl, n-C16:0) + Diphosphate  (cytosol)
   Genes: k141_41_89
   MetaNetX MNXR94760

4. 2-acyl-glycerophospho-ethanolamine acyltransferase (n-C18:0), EC 2.3.1.40
   2-Acyl-sn-glycero-3-phosphoethanolamine (n-C18:0) + ATP + Octadecanoate (n-C18:0) -> AMP + Phosphatidylethanolamine (dioctadecanoyl, n-C18:0) + Diphosphate  (cytosol)
   Genes: k141_41_89
   MetaNetX MNXR94762

5. 2-acyl-glycerophospho-ethanolamine acyltransferase (n-C18:1)
   2-Acyl-sn-glycero-3-phosphoethanolamine (n-C18:1) + ATP + Octadecenoate (n-C18:1) -> AMP + Phosphatidylethanolamine (dioctadec-11-enoyl, n-C18:1) + Diphosphate  (cytosol)
   Genes: k141_41_89
   MetaNetX MNXR94763

6. 2-acyl-glycerophospho-glycerol acyltransferase (n-C12:0)
   2-Acyl-sn-glycero-3-phosphoglycerol (n-C12:0) + ATP + Dodecanoate (n-C12:0) -> AMP + Phosphatidylglycerol (didodecanoyl, n-C12:0) + Diphosphate  (cytosol)
   Genes: k141_41_89
   MetaNetX MNXR94771

7. 2-acyl-glycerophospho-glycerol acyltransferase (n-C14:0)
   2-Acyl-sn-glycero-3-phosphoglycerol (n-C14:0) + ATP + Tetradecanoate (n-C14:0) -> AMP + Phosphatidylglycerol (ditetradecanoyl, n-C14:0) + Diphosphate  (cytosol)
   Genes: k141_41_89
   MetaNetX MNXR94772

8. 2-acyl-glycerophospho-glycerol acyltransferase (n-C16:0)
   2-Acyl-sn-glycero-3-phosphoglycerol (n-C16:0) + ATP + Hexadecanoate (n-C16:0) -> AMP + Phosphatidylglycerol (dihexadecanoyl, n-C16:0) + Diphosphate  (cytosol)
   Genes: k141_41_89
   MetaNetX MNXR94774

9. Cardiolipin synthase (n-C16:0)
   2 Phosphatidylglycerol (dihexadecanoyl, n-C16:0) <-> Cardiolipin (tetrahexadecanoyl, n-C16:0) + Glycerol  (cytosol)
   MetaNetX MNXR96784

10. CLS
   CDP-1,2-dihexadecanoylglycerol + Phosphatidylglycerol (dihexadecanoyl, n-C16:0) <-> Cardiolipin (tetrahexadecanoyl, n-C16:0) + CMP + H+  (cytosol)

11. 2-acyl-glycerophospho-glycerol acyltransferase (n-C18:0)
   2-Acyl-sn-glycero-3-phosphoglycerol (n-C18:0) + ATP + Octadecanoate (n-C18:0) -> AMP + Phosphatidylglycerol (dioctadecanoyl, n-C18:0) + Diphosphate  (cytosol)
   Genes: k141_41_89
   MetaNetX MNXR94776

12. 2-acyl-glycerophospho-glycerol acyltransferase (n-C18:1)
   2-Acyl-sn-glycero-3-phosphoglycerol (n-C18:1) + ATP + Octadecenoate (n-C18:1) -> AMP + Phosphatidylglycerol (dioctadec-11-enoyl, n-C18:1) + Diphosphate  (cytosol)
   Genes: k141_41_89
   MetaNetX MNXR94777

13. Diacylglycerol kinase (n-C14:0)
   1,2-Diacyl-sn-glycerol (ditetradecanoyl, n-C14:0) + ATP -> ADP + H+ + 1,2-ditetradecanoyl-sn-glycerol 3-phosphate  (cytosol)
   MetaNetX MNXR97092

14. CDP-diacylglycerol synthetase (n-C14:0), EC 2.7.7.41
   CTP + H+ + 1,2-ditetradecanoyl-sn-glycerol 3-phosphate -> CDP-1,2-ditetradecanoylglycerol + Diphosphate  (cytosol)
   Genes: k141_43_174
   MetaNetX MNXR97155

15. Phosphatidylglycerol synthase (n-C14:0)
   CDP-1,2-ditetradecanoylglycerol + Glycerol 3-phosphate -> CMP + H+ + Phosphatidylglycerophosphate (ditetradecanoyl, n-C14:0)  (cytosol)
   Genes: k141_26_185 or k141_43_185
   MetaNetX MNXR102590

16. Diacylglycerol kinase (n-C14:1)
   1,2-Diacyl-sn-glycerol (ditetradec-7-enoyl, n-C14:1) + ATP -> ADP + H+ + 1,2-ditetradec-7-enoyl-sn-glycerol 3-phosphate  (cytosol)
   MetaNetX MNXR97093

17. CDP-diacylglycerol synthetase (n-C14:1), EC 2.7.7.41
   CTP + H+ + 1,2-ditetradec-7-enoyl-sn-glycerol 3-phosphate -> CDP-1,2-ditetradec-7-enoylglycerol + Diphosphate  (cytosol)
   Genes: k141_43_174
   MetaNetX MNXR97156

18. Phosphatidylglycerol synthase (n-C14:1)
   CDP-1,2-ditetradec-7-enoylglycerol + Glycerol 3-phosphate -> CMP + H+ + Phosphatidylglycerophosphate (ditetradec-7-enoyl, n-C14:1)  (cytosol)
   Genes: k141_26_185 or k141_43_185
   MetaNetX MNXR102591

19. Diacylglycerol kinase (n-C16:0), EC 2.7.1.107
   1,2-Diacyl-sn-glycerol (dihexadecanoyl, n-C16:0) + ATP -> ADP + H+ + 1,2-dihexadecanoyl-sn-glycerol 3-phosphate  (cytosol)
   Genes: k141_0_172
   MetaNetX MNXR97094

20. CDP-diacylglycerol synthetase (n-C16:0), EC 2.7.7.41
   CTP + H+ + 1,2-dihexadecanoyl-sn-glycerol 3-phosphate -> CDP-1,2-dihexadecanoylglycerol + Diphosphate  (cytosol)
   Genes: k141_43_174
   MetaNetX MNXR97157

21. CDP-Diacylglycerol pyrophostatase (n-C16:0), EC 3.6.1.26
   CDP-1,2-dihexadecanoylglycerol + H2O -> CMP + 2 H+ + 1,2-dihexadecanoyl-sn-glycerol 3-phosphate  (cytosol)
   MetaNetX MNXR96503

22. Phosphatidylglycerol synthase (n-C16:0), EC 2.7.8.5
   CDP-1,2-dihexadecanoylglycerol + Glycerol 3-phosphate -> CMP + H+ + Phosphatidylglycerophosphate (dihexadecanoyl, n-C16:0)  (cytosol)
   Genes: k141_26_185 or k141_43_185
   MetaNetX MNXR102592

23. Phosphatidylglycerol phosphate phosphatase (n-C16:0), EC 3.1.3.27
   H2O + Phosphatidylglycerophosphate (dihexadecanoyl, n-C16:0) -> Phosphatidylglycerol (dihexadecanoyl, n-C16:0) + Phosphate  (cytosol)
   Genes: k141_37_8
   MetaNetX MNXR102563

24. Diacylglycerol kinase (n-C16:1)
   1,2-Diacyl-sn-glycerol (dihexadec-9-enoyl, n-C16:1) + ATP -> ADP + H+ + 1,2-dihexadec-9-enoyl-sn-glycerol 3-phosphate  (cytosol)
   MetaNetX MNXR97097

25. CDP-diacylglycerol synthetase (n-C16:1), EC 2.7.7.41
   CTP + H+ + 1,2-dihexadec-9-enoyl-sn-glycerol 3-phosphate -> CDP-1,2-dihexadec-9-enoylglycerol + Diphosphate  (cytosol)
   Genes: k141_43_174
   MetaNetX MNXR97159

26. Phosphatidylglycerol synthase (n-C16:1), EC 2.7.8.5
   CDP-1,2-dihexadec-9-enoylglycerol + Glycerol 3-phosphate -> CMP + H+ + Phosphatidylglycerophosphate (dihexadec-9-enoyl, n-C16:1)  (cytosol)
   Genes: k141_26_185 or k141_43_185
   MetaNetX MNXR102594

27. Diacylglycerol kinase (n-C18:0)
   1,2-Diacyl-sn-glycerol (dioctadecanoyl, n-C18:0) + ATP -> ADP + H+ + 1,2-dioctadecanoyl-sn-glycerol 3-phosphate  (cytosol)
   MetaNetX MNXR97098

28. CDP-diacylglycerol synthetase (n-C18:0), EC 2.7.7.41
   CTP + H+ + 1,2-dioctadecanoyl-sn-glycerol 3-phosphate -> CDP-1,2-dioctadecanoylglycerol + Diphosphate  (cytosol)
   Genes: k141_43_174
   MetaNetX MNXR97160

29. Phosphatidylglycerol synthase (n-C18:0), EC 2.7.8.5
   CDP-1,2-dioctadecanoylglycerol + Glycerol 3-phosphate -> CMP + H+ + Phosphatidylglycerophosphate (dioctadecanoyl, n-C18:0)  (cytosol)
   Genes: k141_26_185 or k141_43_185
   MetaNetX MNXR102595

30. Diacylglycerol kinase (n-C18:1)
   1,2-Diacyl-sn-glycerol (dioctadec-11-enoyl, n-C18:1) + ATP -> ADP + H+ + 1,2-dioctadec-11-enoyl-sn-glycerol 3-phosphate  (cytosol)
   MetaNetX MNXR97100

31. CDP-diacylglycerol synthetase (n-C18:1), EC 2.7.7.41
   CTP + H+ + 1,2-dioctadec-11-enoyl-sn-glycerol 3-phosphate -> CDP-1,2-dioctadec-11-enoylglycerol + Diphosphate  (cytosol)
   Genes: k141_43_174
   MetaNetX MNXR97161

32. Phosphatidylglycerol synthase (n-C18:1), EC 2.7.8.5
   CDP-1,2-dioctadec-11-enoylglycerol + Glycerol 3-phosphate -> CMP + H+ + Phosphatidylglycerophosphate (dioctadec-11-enoyl, n-C18:1)  (cytosol)
   Genes: k141_26_185 or k141_43_185
   MetaNetX MNXR102596

33. Glycerol 3 phosphate dehydrogenase  NAD, EC 1.1.1.8, 1.1.1.94
   Dihydroxyacetone phosphate + H+ + NADH <-> Glycerol 3-phosphate + NAD+  (cytosol)
   Genes: k141_31_344
   Rhea 11092, 11093; KEGG R00842; MetaNetX MNXR99876

34. Glycerol-3-phosphate acyltransferase (C12:0), EC 2.3.1.15
   Dodecanoyl-ACP (n-C12:0ACP) + Glycerol 3-phosphate -> 1-dodecanoyl-sn-glycerol 3-phosphate + Acyl carrier protein  (cytosol)
   MetaNetX MNXR99854

35. 1-tetradecanoyl-sn-glycerol 3-phosphate O-acyltransferase (n-C12:0), EC 2.3.1.51
   1-dodecanoyl-sn-glycerol 3-phosphate + Dodecanoyl-ACP (n-C12:0ACP) -> Acyl carrier protein + 1,2-didodecanoyl-sn-glycerol 3-phosphate  (cytosol)
   Genes: k141_26_196
   MetaNetX MNXR95558

36. CDP-diacylglycerol synthetase (n-C12:0), EC 2.7.7.41
   CTP + H+ + 1,2-didodecanoyl-sn-glycerol 3-phosphate -> CDP-1,2-didodecanoylglycerol + Diphosphate  (cytosol)
   Genes: k141_43_174
   MetaNetX MNXR97154

37. Phosphatidylglycerol synthase (n-C12:0), EC 2.7.8.5
   CDP-1,2-didodecanoylglycerol + Glycerol 3-phosphate -> CMP + H+ + Phosphatidylglycerophosphate (didodecanoyl, n-C12:0)  (cytosol)
   Genes: k141_26_185 or k141_43_185
   MetaNetX MNXR102589

38. Glycerol-3-phosphate acyltransferase (C14:1), EC 2.3.1.15
   Glycerol 3-phosphate + Cis-tetradec-7-enoyl-[acyl-carrier protein] (n-C14:1) -> 1-tetradec-7-enoyl-sn-glycerol 3-phosphate + Acyl carrier protein  (cytosol)
   MetaNetX MNXR99856

39. 1-tetradec-7-enoyl-sn-glycerol 3-phosphate O-acyltransferase (n-C14:1), EC 2.3.1.51
   1-tetradec-7-enoyl-sn-glycerol 3-phosphate + Cis-tetradec-7-enoyl-[acyl-carrier protein] (n-C14:1) -> Acyl carrier protein + 1,2-ditetradec-7-enoyl-sn-glycerol 3-phosphate  (cytosol)
   Genes: k141_26_196
   MetaNetX MNXR95560

40. Glycerol-3-phosphate acyltransferase (C16:1), EC 2.3.1.15
   Glycerol 3-phosphate + Cis-hexadec-9-enoyl-[acyl-carrier protein] (n-C16:1) -> 1-hexadec-9-enoyl-sn-glycerol 3-phosphate + Acyl carrier protein  (cytosol)
   MetaNetX MNXR99859

41. 1-hexadec-7-enoyl-sn-glycerol 3-phosphate O-acyltransferase (n-C16:1), EC 2.3.1.51
   1-hexadec-9-enoyl-sn-glycerol 3-phosphate + Cis-hexadec-9-enoyl-[acyl-carrier protein] (n-C16:1) -> Acyl carrier protein + 1,2-dihexadec-9-enoyl-sn-glycerol 3-phosphate  (cytosol)
   Genes: k141_26_196
   MetaNetX MNXR95564

42. Glycerophosphodiester phosphodiesterase (Glycerophosphocholine), EC 3.1.4.2, 3.1.4.46
   Sn-Glycero-3-phosphocholine + H2O -> Choline + Glycerol 3-phosphate + H+  (cytosol)
   Genes: k141_0_160
   Rhea 16061, 16062; KEGG R01030; MetaNetX MNXR100410

43. Glycerophosphodiester phosphodiesterase (Glycerophosphoethanolamine), EC 3.1.4.2, 3.1.4.46
   Sn-Glycero-3-phosphoethanolamine + H2O -> Ethanolamine + Glycerol 3-phosphate + H+  (cytosol)
   Genes: k141_0_160
   Rhea 29319, 29320; KEGG R01470; MetaNetX MNXR100411

44. Glycerophosphodiester phosphodiesterase (Glycerophosphoinositol), EC 3.1.4.44
   Sn-Glycero-3-phospho-1-inositol + H2O -> Glycerol 3-phosphate + H+ + Myo-Inositol  (cytosol)
   Genes: k141_0_160
   Rhea 16501, 16502; KEGG R01193; MetaNetX MNXR100414

45. Lysophospholipase L2 (2-acylglycerophosphoglycerol, n-C14:1)
   2-Acyl-sn-glycero-3-phosphoglycerol (n-C14:1) + H2O -> Glycerophosphoglycerol + H+ + Tetradecenoate (n-C14:1)  (cytosol)
   MetaNetX MNXR101192

46. Glycerophosphodiester phosphodiesterase (Glycerophosphoglycerol), EC 3.1.4.46
   Glycerophosphoglycerol + H2O -> Glycerol 3-phosphate + Glycerol + H+  (cytosol)
   Genes: k141_0_160
   MetaNetX MNXR100413

47. 2-acyl-glycerophospho-ethanolamine acyltransferase (n-C14:1)
   2-Acyl-sn-glycero-3-phosphoethanolamine (n-C14:1) + ATP + Tetradecenoate (n-C14:1) -> AMP + Phosphatidylethanolamine (ditetradec-7-enoyl, n-C14:1) + Diphosphate  (cytosol)
   Genes: k141_41_89
   MetaNetX MNXR94759

48. 2-acyl-glycerophospho-glycerol acyltransferase (n-C14:1)
   2-Acyl-sn-glycero-3-phosphoglycerol (n-C14:1) + ATP + Tetradecenoate (n-C14:1) -> AMP + Phosphatidylglycerol (ditetradec-7-enoyl, n-C14:1) + Diphosphate  (cytosol)
   Genes: k141_41_89
   MetaNetX MNXR94773

49. Lysophospholipase L2 (2-acylglycerophosphoglycerol, n-C16:1)
   2-Acyl-sn-glycero-3-phosphoglycerol (n-C16:1) + H2O -> Glycerophosphoglycerol + H+ + Hexadecenoate (n-C16:1)  (cytosol)
   MetaNetX MNXR101194

50. 2-acyl-glycerophospho-ethanolamine acyltransferase (n-C16:1)
   2-Acyl-sn-glycero-3-phosphoethanolamine (n-C16:1) + ATP + Hexadecenoate (n-C16:1) -> AMP + Phosphatidylethanolamine (dihexadec-9enoyl, n-C16:1) + Diphosphate  (cytosol)
   Genes: k141_41_89
   MetaNetX MNXR94761

51. 2-acyl-glycerophospho-glycerol acyltransferase (n-C16:1)
   2-Acyl-sn-glycero-3-phosphoglycerol (n-C16:1) + ATP + Hexadecenoate (n-C16:1) -> AMP + Phosphatidylglycerol (dihexadec-9-enoyl, n-C16:1) + Diphosphate  (cytosol)
   Genes: k141_41_89
   MetaNetX MNXR94775

52. Phosphatidate phosphatase (periplasmic, n-C14:1)
   H2O + 1,2-ditetradec-7-enoyl-sn-glycerol 3-phosphate -> 1,2-Diacyl-sn-glycerol (ditetradec-7-enoyl, n-C14:1) + Phosphate  (periplasm)
   MetaNetX MNXR102349

53. Phosphatidate phosphatase (periplasmic, n-C16:0), EC 3.1.3.4
   H2O + 1,2-dihexadecanoyl-sn-glycerol 3-phosphate -> 1,2-Diacyl-sn-glycerol (dihexadecanoyl, n-C16:0) + Phosphate  (periplasm)
   MetaNetX MNXR102350

54. Phosphatidate phosphatase (periplasmic, n-C16:1)
   H2O + 1,2-dihexadec-9-enoyl-sn-glycerol 3-phosphate -> 1,2-Diacyl-sn-glycerol (dihexadec-9-enoyl, n-C16:1) + Phosphate  (periplasm)
   MetaNetX MNXR102353

55. Phosphatidylglycerol phosphate phosphatase (periplasm, n-C14:0), EC 3.1.3.27
   H2O + Phosphatidylglycerophosphate (didodecanoyl, n-C12:0) -> Phosphatidylglycerol (didodecanoyl, n-C12:0) + Phosphate  (periplasm)
   MetaNetX MNXR102560

56. Phospholipase A1 (phosphatidylglycerol, n-C12:0) (periplasm)
   H2O + Phosphatidylglycerol (didodecanoyl, n-C12:0) -> 2-Acyl-sn-glycero-3-phosphoglycerol (n-C12:0) + Dodecanoate (n-C12:0) + H+  (periplasm)
   MetaNetX MNXR102981

57. Phospholipase A2 (phosphatidylglycerol, n-C12:0) (periplasm)
   H2O + Phosphatidylglycerol (didodecanoyl, n-C12:0) -> 1-Acyl-sn-glycero-3-phosphoglycerol (n-C12:0) + Dodecanoate (n-C12:0) + H+  (periplasm)
   MetaNetX MNXR103003

58. Lysophospholipase L1 (2-acylglycerophosphoglycerol, n-C12:0) (periplasm)
   1-Acyl-sn-glycero-3-phosphoglycerol (n-C12:0) + H2O -> Dodecanoate (n-C12:0) + Glycerophosphoglycerol + H+  (periplasm)
   MetaNetX MNXR101155

59. Phosphatidylglycerol phosphate phosphatase (periplasm, n-C14:0)
   H2O + Phosphatidylglycerophosphate (ditetradecanoyl, n-C14:0) -> Phosphatidylglycerol (ditetradecanoyl, n-C14:0) + Phosphate  (periplasm)
   MetaNetX MNXR102561

60. Cardiolipin synthase (periplasmic, n-C14:0)
   2 Phosphatidylglycerol (ditetradecanoyl, n-C14:0) <-> Cardiolipin (tetratetradecanoyl, n-C14:0) + Glycerol  (periplasm)
   MetaNetX MNXR96782

61. Cardiolipin hydrolase (periplasm, n-C14:0)
   Cardiolipin (tetratetradecanoyl, n-C14:0) + H2O -> H+ + 1,2-ditetradecanoyl-sn-glycerol 3-phosphate + Phosphatidylglycerol (ditetradecanoyl, n-C14:0)  (periplasm)
   MetaNetX MNXR96775

62. Phosphatidate phosphatase (periplasmic, n-C14:0)
   H2O + 1,2-ditetradecanoyl-sn-glycerol 3-phosphate -> 1,2-Diacyl-sn-glycerol (ditetradecanoyl, n-C14:0) + Phosphate  (periplasm)
   MetaNetX MNXR102348

63. Phospholipase A1 (phosphatidylglycerol, n-C14:0) (periplasm)
   H2O + Phosphatidylglycerol (ditetradecanoyl, n-C14:0) -> 2-Acyl-sn-glycero-3-phosphoglycerol (n-C14:0) + H+ + Tetradecanoate (n-C14:0)  (periplasm)
   MetaNetX MNXR102982

64. Cardiolipin synthase (periplasmic, n-C18:0)
   2 Phosphatidylglycerol (dioctadecanoyl, n-C18:0) <-> Cardiolipin (tetraoctadecanoyl, n-C18:0) + Glycerol  (periplasm)
   MetaNetX MNXR96787

65. Cardiolipin hydrolase (periplasm, n-C18:0)
   Cardiolipin (tetraoctadecanoyl, n-C18:0) + H2O -> H+ + 1,2-dioctadecanoyl-sn-glycerol 3-phosphate + Phosphatidylglycerol (dioctadecanoyl, n-C18:0)  (periplasm)
   MetaNetX MNXR96779

66. Phosphatidate phosphatase (periplasmic, n-C18:0)
   H2O + 1,2-dioctadecanoyl-sn-glycerol 3-phosphate -> 1,2-Diacyl-sn-glycerol (dioctadecanoyl, n-C18:0) + Phosphate  (periplasm)
   MetaNetX MNXR102354

67. Phospholipase A1 (phosphatidylglycerol, n-C18:0) (periplasm)
   H2O + Phosphatidylglycerol (dioctadecanoyl, n-C18:0) -> 2-Acyl-sn-glycero-3-phosphoglycerol (n-C18:0) + H+ + Octadecanoate (n-C18:0)  (periplasm)
   MetaNetX MNXR102986

68. Cardiolipin synthase (periplasmic, n-C18:1)
   2 Phosphatidylglycerol (dioctadec-11-enoyl, n-C18:1) <-> Cardiolipin (tetraoctadec-11-enoyl, n-C18:1) + Glycerol  (periplasm)
   MetaNetX MNXR96788

69. Cardiolipin hydrolase (periplasm, n-C18:1)
   Cardiolipin (tetraoctadec-11-enoyl, n-C18:1) + H2O -> H+ + 1,2-dioctadec-11-enoyl-sn-glycerol 3-phosphate + Phosphatidylglycerol (dioctadec-11-enoyl, n-C18:1)  (periplasm)
   MetaNetX MNXR96780

70. Phosphatidate phosphatase (periplasmic, n-C18:1)
   H2O + 1,2-dioctadec-11-enoyl-sn-glycerol 3-phosphate -> 1,2-Diacyl-sn-glycerol (dioctadec-11-enoyl, n-C18:1) + Phosphate  (periplasm)
   MetaNetX MNXR102356

71. Phospholipase A1 (phosphatidylglycerol, n-C18:1) (periplasm)
   H2O + Phosphatidylglycerol (dioctadec-11-enoyl, n-C18:1) -> 2-Acyl-sn-glycero-3-phosphoglycerol (n-C18:1) + H+ + Octadecenoate (n-C18:1)  (periplasm)
   MetaNetX MNXR102987

72. Phosphatidylglycerol phosphate phosphatase (periplasm, n-C14:1)
   H2O + Phosphatidylglycerophosphate (ditetradec-7-enoyl, n-C14:1) -> Phosphatidylglycerol (ditetradec-7-enoyl, n-C14:1) + Phosphate  (periplasm)
   MetaNetX MNXR102562

73. Phospholipase A1 (phosphatidylglycerol, n-C14:1) (periplasm)
   H2O + Phosphatidylglycerol (ditetradec-7-enoyl, n-C14:1) -> 2-Acyl-sn-glycero-3-phosphoglycerol (n-C14:1) + H+ + Tetradecenoate (n-C14:1)  (periplasm)
   MetaNetX MNXR102983

74. Phosphatidylglycerol phosphate phosphatase (periplasm, n-C16:0), EC 3.1.3.27
   H2O + Phosphatidylglycerophosphate (dihexadecanoyl, n-C16:0) -> Phosphatidylglycerol (dihexadecanoyl, n-C16:0) + Phosphate  (periplasm)
   MetaNetX MNXR102563

75. Phospholipase A1 (phosphatidylglycerol, n-C16:0) (periplasm)
   H2O + Phosphatidylglycerol (dihexadecanoyl, n-C16:0) -> 2-Acyl-sn-glycero-3-phosphoglycerol (n-C16:0) + H+ + Hexadecanoate (n-C16:0)  (periplasm)
   MetaNetX MNXR102984

76. Phosphatidylglycerol phosphate phosphatase (periplasm, n-C16:1), EC 3.1.3.27
   H2O + Phosphatidylglycerophosphate (dihexadec-9-enoyl, n-C16:1) -> Phosphatidylglycerol (dihexadec-9-enoyl, n-C16:1) + Phosphate  (periplasm)
   MetaNetX MNXR102565

77. Phospholipase A1 (phosphatidylglycerol, n-C16:1) (periplasm)
   H2O + Phosphatidylglycerol (dihexadec-9-enoyl, n-C16:1) -> 2-Acyl-sn-glycero-3-phosphoglycerol (n-C16:1) + H+ + Hexadecenoate (n-C16:1)  (periplasm)
   MetaNetX MNXR102985

78. Phosphatidylglycerol phosphate phosphatase (periplasm, n-C18:0), EC 3.1.3.27
   H2O + Phosphatidylglycerophosphate (dioctadecanoyl, n-C18:0) -> Phosphatidylglycerol (dioctadecanoyl, n-C18:0) + Phosphate  (periplasm)
   MetaNetX MNXR102566

79. Phosphatidylglycerol phosphate phosphatase (periplasm, n-C18:1), EC 3.1.3.27
   H2O + Phosphatidylglycerophosphate (dioctadec-11-enoyl, n-C18:1) -> Phosphatidylglycerol (dioctadec-11-enoyl, n-C18:1) + Phosphate  (periplasm)
   MetaNetX MNXR102567

80. Phospholipase A1 (phosphatidylethanolamine, n-C12:0) (periplasm)
   H2O + Phosphatidylethanolamine (didodecanoyl, n-C12:0) -> 2-Acyl-sn-glycero-3-phosphoethanolamine (n-C12:0) + Dodecanoate (n-C12:0) + H+  (periplasm)
   MetaNetX MNXR102974

81. Phospholipase A1 (phosphatidylethanolamine, n-C14:0) (periplasm)
   H2O + Phosphatidylethanolamine (ditetradecanoyl, n-C14:0) -> 2-Acyl-sn-glycero-3-phosphoethanolamine (n-C14:0) + H+ + Tetradecanoate (n-C14:0)  (periplasm)
   MetaNetX MNXR102975

82. Phospholipase A1 (phosphatidylethanolamine, n-C14:1) (periplasm)
   H2O + Phosphatidylethanolamine (ditetradec-7-enoyl, n-C14:1) -> 2-Acyl-sn-glycero-3-phosphoethanolamine (n-C14:1) + H+ + Tetradecenoate (n-C14:1)  (periplasm)
   MetaNetX MNXR102976

83. Phospholipase A1 (phosphatidylethanolamine, n-C16:0) (periplasm), EC 3.1.1.32
   H2O + Phosphatidylethanolamine (dihexadecanoyl, n-C16:0) -> 2-Acyl-sn-glycero-3-phosphoethanolamine (n-C16:0) + H+ + Hexadecanoate (n-C16:0)  (periplasm)
   MetaNetX MNXR102977

84. Phospholipase A1 (phosphatidylethanolamine, n-C16:1) (periplasm)
   H2O + Phosphatidylethanolamine (dihexadec-9enoyl, n-C16:1) -> 2-Acyl-sn-glycero-3-phosphoethanolamine (n-C16:1) + H+ + Hexadecenoate (n-C16:1)  (periplasm)
   MetaNetX MNXR102978

85. Phospholipase A1 (phosphatidylethanolamine, n-C18:0) (periplasm), EC 3.1.1.32
   H2O + Phosphatidylethanolamine (dioctadecanoyl, n-C18:0) -> 2-Acyl-sn-glycero-3-phosphoethanolamine (n-C18:0) + H+ + Octadecanoate (n-C18:0)  (periplasm)
   MetaNetX MNXR102979

86. Phospholipase A1 (phosphatidylethanolamine, n-C18:1) (periplasm)
   H2O + Phosphatidylethanolamine (dioctadec-11-enoyl, n-C18:1) -> 2-Acyl-sn-glycero-3-phosphoethanolamine (n-C18:1) + H+ + Octadecenoate (n-C18:1)  (periplasm)
   MetaNetX MNXR102980

87. Phospholipase A2 (phosphatidate, n-C12:0) (periplasm), EC 3.1.1.4
   H2O + 1,2-didodecanoyl-sn-glycerol 3-phosphate -> 1-dodecanoyl-sn-glycerol 3-phosphate + Dodecanoate (n-C12:0) + H+  (periplasm)
   MetaNetX MNXR102989

88. Lysophospholipase L1 (2-acylglycerophosphotidate, n-C12:0) (periplasm), EC 3.1.1.5
   1-dodecanoyl-sn-glycerol 3-phosphate + H2O -> Dodecanoate (n-C12:0) + Glycerol 3-phosphate + H+  (periplasm)
   MetaNetX MNXR101141

Genes: k141_41_89, k141_26_196, k141_0_172, k141_43_174, k141_31_344, k141_0_160, k141_37_8, k141_26_185, k141_43_185